One subsystem of AGORA2 Campylobacter jejuni subsp jejuni CF93 6, a genome-scale metabolic model of Campylobacter jejuni subsp jejuni CF93 6, version 2.01: 17 reactions and 18 genes.

1. Methyltransferase, EC 2.1.1.-
   5 Methyltetrahydropteroyltri L glutamate + S-Adenosyl-L-homocysteine + H+ <=> S-Adenosyl-L-methionine + Tetrahydropteroyltri L glutamate  (cytosol)
   Genes: CJJCF936_RS01935

2. Cysteine Desulfhydrase, EC 4.4.1.1
   L-cysteine + H2O => Hydrogen sulfide + Ammonium + Pyruvate  (cytosol)
   Genes: WP_004297643.1 or CJJCF936_RS03385 or CJJCF936_RS03390

3. O-acetylhomoserine (thiol)-lyase, EC 2.5.1.49
   O-Acetyl-L-homoserine + Hydrogen sulfide => Acetate + H+ + L-homocysteine  (cytosol)
   Genes: CJJCF936_RS00840

4. O-Acetyl-L-homoserine acetate-lyase, EC 2.5.1.49
   O-Acetyl-L-homoserine + Reduced thioredoxin + thiosulfate(2-) <=> Acetate + H+ + L-homocysteine + Sulfite + Oxidized thioredoxin  (cytosol)
   Genes: CJJCF936_RS00840

5. 5 methyltetrahydropteroyltriglutamate homocysteine S methyltransferase, EC 2.1.1.14
   5 Methyltetrahydropteroyltri L glutamate + L-homocysteine => L-methionine + Tetrahydropteroyltri L glutamate  (cytosol)
   Genes: CJJCF936_RS01935

6. Methionine Adenosyltransferase, EC 2.5.1.6
   ATP + H2O + L-methionine => S-Adenosyl-L-methionine + phosphate + Diphosphate  (cytosol)
   Genes: CJJCF936_RS01435

7. L-methionine-S-oxide reductase, reversible, EC 1.8.4.13, 1.8.4.14
   L-Methionine Sulfoxide + Reduced thioredoxin <=> H2O + L-methionine + Oxidized thioredoxin  (cytosol)
   Genes: CJJCF936_RS04035

8. 3-Mercaptopyruvate:Cyanide Sulfurtransferase, EC 2.8.1.2
   3-mercaptopyruvate + Sulfite => Pyruvate + thiosulfate(2-)  (cytosol)
   Genes: CJJCF936_RS06895 or WP_002851400.1

9. O-succinylhomoserine lyase (H2S), irreversible, EC 4.2.99.9
   Hydrogen sulfide + O-Succinyl-L-homoserine => H+ + L-homocysteine + Succinate  (cytosol)
   Genes: CJJCF936_RS00840

10. cystathionine b-lyase, EC 4.4.1.8
   L-cystathionine + H2O => L-homocysteine + Ammonium + Pyruvate  (cytosol)
   Genes: WP_004297643.1 or CJJCF936_RS03390 or CJJCF936_RS03385

11. homoserine O-succinyltransferase, EC 2.3.1.46
   L-homoserine + Succinyl-CoA => CoA + O-Succinyl-L-homoserine  (cytosol)
   Genes: CJJCF936_RS00845 or WP_002783526.1

12. 3-Mercaptolactate:NAD+ Oxidoreductase, EC 1.1.1.27
   3-Mercaptolactate + NAD+ <=> H+ + 3-mercaptopyruvate + NADH  (cytosol)
   Genes: CJJCF936_RS01765 or WP_002852698.1

13. 3-Mercaptopyruvate Sulfurtransferase, EC 2.8.1.2
   hydrogen cyanide + 3-mercaptopyruvate => H+ + Pyruvate + thiocyanate  (cytosol)
   Genes: WP_002851400.1 or CJJCF936_RS06895

14. S-ribosylhomocysteine cleavage enzyme, EC 4.4.1.21
   S-Ribosyl-L-homocysteine => 4,5-dihydroxy-2,3-pentanedione + L-homocysteine  (cytosol)
   Genes: CJJCF936_RS01920

15. Serine acetyltransferase (EC 2.3.1.30)
   Acetyl-CoA + L-serine => O-Acetyl-L-serine + CoA  (cytosol)
   Genes: CJJCF936_RS02070

16. Sulfate reductase, EC 1.8.2.1
   2 Ferrocytochrome C + 2 H+ + sulfate => 2 Ferricytochrome c + H2O + Sulfite  (cytosol)
   Genes: WP_002858705.1

17. L-Serine Ammonia-Lyase Ec:4.3.1.17
   L-serine => Ammonium + Pyruvate  (cytosol)
   Genes: WP_002851484.1 or (CJJCF936_RS06585 and CJJCF936_RS06585)

Subsystem: Methionine and cysteine metabolism